One subsystem of 16bestgem Ectocarpus sp6 SP, a genome-scale metabolic model of Ectocarpus: 4 reactions and 2 genes.

1. RXN-17737
   a 1-(1-alkenyl)-sn-glycero-3-phosphocholine + H2O -> a 1-alk-1-enyl-sn-glycerol + phosphocholine + H+  (cytosol)
   Genes: Ecto_sp6_S_contig96_18630_1

2. RXN-17738
   a 1-O-(alk-1-enyl)-sn-glycero-3-phosphoethanolamine + H2O -> a 1-alk-1-enyl-sn-glycerol + O-phosphoethanolamine + H+  (cytosol)
   Genes: Ecto_sp6_S_contig96_18630_1

3. RXN-17740
   a 1-O-(alk-1-enyl)-sn-glycero-3-phosphoethanolamine + H2O -> a 1-O-(alk-1-enyl)-sn-3-phosphoglycerol + ethanolamine + H+  (cytosol)
   Genes: Ecto_sp6_S_contig83_17495_1

4. RXN-17741
   a 1-(1-alkenyl)-sn-glycero-3-phosphocholine + H2O -> a 1-O-(alk-1-enyl)-sn-3-phosphoglycerol + choline + H+  (cytosol)
   Genes: Ecto_sp6_S_contig83_17495_1

Subsystem: plasmalogen degradation